Path2Models BMID000000142695: Galactose metabolism
Organism: Ruminococcus champanellensis (strain DSM 18848 / JCM 17042 / 18P13)
19 reactions and 8 genes.
The model assigns no subsystems; reactions are grouped by the KEGG pathway of their KEGG reaction, so a group may be only a fragment of its pathway. Arrows are two-way because the pipeline did not curate directions.

reaction | equation | compartment | EC | gene rule | PMID
MNXR34277_i: alpha-D-Glucose 1-phosphate 1,6-phosphomutase | alpha-D-glucose 6-phosphate(2-) <-> alpha-D-glucose 1-phosphate(2-) | intracellular | 5.4.2.10, 5.4.2.2, 5.4.2.5, 5.4.2.6, 5.4.2.8 | RUM_RS00275 [RUM_00620] | -
MNXR56013_i: UDP-glucose:alpha-D-galactose-1-phosphate uridylyltransferase | alpha-D-galactose 1-phosphate(2-) + UDP-D-glucose(2-) <-> alpha-D-glucose 1-phosphate(2-) + UDP-alpha-D-galactose | intracellular | 2.7.7.12 | RUM_RS03365 [RUM_06990] | -
MNXR55540_i: UTP:alpha-D-galactose-1-phosphate uridylyltransferase | H(+) + diphosphate(3-) + UDP-alpha-D-galactose <-> H(+) + UTP (3-) + alpha-D-galactose 1-phosphate(2-) | intracellular | 2.7.7.10 | RUM_RS03365 [RUM_06990] | -
MNXR59464_i: UTP:D-Tagatose 6-phosphate 1-phosphotransferase | 2 H(+) + D-tagatose 1,6-bisphosphate + UDP <-> UTP (3-) + D-tagatofuranose 6-phosphate(2-) | intracellular | 2.7.1.11 | pfkA [RUM_16690] or RUM_RS10105 [RUM_20830] | -
MNXR4173_i: ATP:D-tagatose-6-phosphate 1-phosphotransferase | H(+) + D-tagatose 1,6-bisphosphate + ADP <-> ATP + D-tagatofuranose 6-phosphate(2-) | intracellular | 2.7.1.11, 2.7.1.144, 2.7.1.145, 2.7.1.56 | pfkA [RUM_16690] or RUM_RS10105 [RUM_20830] | -
MNXR59463_i: CTP:D-Tagatose 6-phosphate 1-phosphotransferase | 2 H(+) + D-tagatose 1,6-bisphosphate + CDP <-> CTP(3-) + D-tagatofuranose 6-phosphate(2-) | intracellular | 2.7.1.11 | pfkA [RUM_16690] or RUM_RS10105 [RUM_20830] | -
MNXR59465_i: ITP:D-Tagatose 6-phosphate 1-phosphotransferase | 2 H(+) + D-tagatose 1,6-bisphosphate + IDP <-> ITP(3-) + D-tagatofuranose 6-phosphate(2-) | intracellular | 2.7.1.11 | pfkA [RUM_16690] or RUM_RS10105 [RUM_20830] | -
MNXR14890_i: ATP:alpha-D-glucose 6-phosphotransferase | H(+) + alpha-D-glucose 6-phosphate(2-) + ADP <-> ATP + alpha-D-glucose | intracellular | 2.7.1.1, 2.7.1.2 | RUM_RS01540 [RUM_03190] | -
MNXR14892_i: alpha-D-Glucose 6-phosphate phosphohydrolase | H2O + alpha-D-glucose 6-phosphate(2-) <-> phosphate + alpha-D-glucose | intracellular | 3.1.3.9 | RUM_RS01540 [RUM_03190] | -
MNXR32322_i: Raffinose galactohydrolase | H2O + raffinose <-> sucrose + D-galactopyranose | intracellular | 3.2.1.22 | RUM_RS01560 [RUM_03230] | -
MNXR35877_i: R03634 | raffinose + D-galactopyranose <-> stachyose + H2O | intracellular | 3.2.1.22 | RUM_RS01560 [RUM_03230] | -
MNXR59878_i: R05549 | melibiose + D-galactopyranose <-> manninotriose + H2O | intracellular | 3.2.1.22 | RUM_RS01560 [RUM_03230] | -
MNXR31560_i: Galactosylglycerol galactohydrolase | H2O + 3-beta-D-galactosyl-sn-glycerol <-> alditol + D-galactopyranose | intracellular | 3.2.1.22 | RUM_RS01560 [RUM_03230] | -
MNXR31168_i: Epimelibiose galactohydrolase | H2O + Epimelibiose <-> D-mannopyranose + D-galactopyranose | intracellular | 3.2.1.22 | RUM_RS01560 [RUM_03230] | -
MNXR55703_i: Melibiitol galactohydrolase | H2O + 1-O-β-D-glucopyranosyl-D-mannitol <-> D-glucitol + D-galactopyranose | intracellular | 3.2.1.22 | RUM_RS01560 [RUM_03230] | -
MNXR31508_i: 3-O-alpha-D-Galactosyl-1D-myo-inositol galactohydrolase | H2O + alpha-D-galactosyl-(1->3)-1D-myo-inositol <-> myo-inositol + D-galactopyranose | intracellular | 3.2.1.22 | RUM_RS01560 [RUM_03230] | -
MNXR59222_i: Galactan galactohydrolase | H2O + galactan <-> galactan + D-galactopyranose | intracellular | 3.2.1.23 | RUM_RS01565 [RUM_03240] | -
MNXR31035_i: melibiose galactohydrolase | melibiose + H2O <-> D-glucopyranose + D-galactopyranose | intracellular | 3.2.1.20, 3.2.1.22 | RUM_RS01560 [RUM_03230] | -
MNXR55928_i: sucrose glucohydrolase | sucrose + H2O <-> beta-D-fructofuranose + D-glucopyranose | intracellular | 3.2.1.10, 3.2.1.20, 3.2.1.26, 3.2.1.48 | RUM_RS08040 [RUM_16530] | -

Genes: RUM_RS00275, RUM_RS01540, RUM_RS01560, pfkA, RUM_RS10105, RUM_RS08040, RUM_RS03365, RUM_RS01565